AGORA2 Streptococcus agalactiae BSU108: Geraniol degradation
Organism: Streptococcus agalactiae BSU108
3 reactions and 5 genes.

1. geranial:NAD+ oxidoreductase (GRNLOR)
   H2O + NAD+ + trans-Citral <-> Geranic acid + 2 H+ + NADH  (cytosol)
   Genes: SAG0109_RS117470 or QOR44_RS05270 [WP_000542449.1]

2. 3-hydroxy-5-methylhex-4-enoyl-CoA:NAD+ oxidoreductase (HMHOR)
   3-Hydroxy-5-methylhex-4-enoyl-CoA + NAD+ <-> 5-Methyl-3-oxo-4-hexenoyl-CoA + H+ + NADH  (cytosol)
   Genes: SAG0109_RS116845

3. 3-hydroxy-3-(4-methylpent-3-en-1-yl)glutaryl-CoA acetate-lyase (HMPGCOAAL)
   3-Hydroxy-3-(4-methylpent-3-en-1-yl)glutaryl-CoA <-> 7-Methyl-3-oxo-6-octenoyl-CoA + Acetate  (cytosol)
   Genes: QOR44_RS00365 [WP_000654090.1] or SAG0109_RS118590

Genes: SAG0109_RS117470, QOR44_RS05270, SAG0109_RS116845, QOR44_RS00365, SAG0109_RS118590